Citric Acid Cycle in an organism or community that the file does not name
Subsystem of CL_bin_20_pep (JianfengLiu1/Biohydrogen_GEMs_iMeta), a genome-scale metabolic model of an organism or community that the file does not name. It holds 5 reactions and 4 genes.
The model file names no subsystems; reactions are grouped by the subsystem or pathway that their identifiers have in BiGG, VMH, KEGG or MetaCyc, so a group may be only a fragment of its pathway.

reaction | equation | compartment | EC | gene rule | PMID
FRD2: Fumarate reductase | Fumarate + Menaquinol 8 -> Menaquinone 8 + Succinate | cytosol | - | - | -
MDH: Malate dehydrogenase | L-Malate + NAD+ <-> H+ + NADH + Oxaloacetate | cytosol | 1.1.1.299, 1.1.1.37 | CL_bin_20_GM001569 | -
CS: Citrate synthase | Acetyl-CoA + H2O + Oxaloacetate -> Citrate + CoA + H+ | cytosol | 2.3.3.1, 2.3.3.16, 2.3.3.3 | CL_bin_20_GM001037 | -
ACONT: Aconitate hydratase | Citrate <-> Isocitrate | cytosol | 4.2.1.3 | CL_bin_20_GM001038 | -
ICDHyr: Isocitrate dehydrogenase (NADP) | Isocitrate + NADP+ <-> 2-Oxoglutarate + CO2 + NADPH | cytosol | 1.1.1.42 | CL_bin_20_GM001821 | -

Genes: CL_bin_20_GM001038, CL_bin_20_GM001037, CL_bin_20_GM001821, CL_bin_20_GM001569